Pathway: Penicillin and cephalosporin biosynthesis - Mycobacterium tuberculosis variant africanum
KEGG pathway maf00311
Organism: Mycobacterium tuberculosis variant africanum (Prokaryotes > Bacteria > Actinomycetota > Mycobacterium)
Projected from a reference pathway through KEGG orthologs, so not all of it need apply to this organism.
Class: Metabolism > Biosynthesis of other secondary metabolites

Penicillins (Penams) and cephalosporins (cephems) are beta-lactam antibiotics containing 6-aminopenicillanate (6-APA) and 7-aminocephalosporanate (7-ACA) nuclei, respectively. 6-APA and 7-ACA are key intermediates for a variety of semisynthetic penicillin and cephalosporin derivatives. Penicillins are produced only by fungi, while cephalosporins (including cephamycins) are produced by fungi and bacteria. Both antibiotics are synthesized from L-2-aminoadipate, L-cysteine and L-valine through a common pathway. It starts with the condensation of these three amino acids by the non-ribosomal peptide synthetase to form the tripeptide delta-(L-2-aminoadipyl)-L-cysteinyl-D-valine (ACV). The linear ACV tripeptide is then converted to bicyclic isopenicillin N by isopenicillin N synthase, in which the beta-lactam ring is formed. Isopenicillin N is the branch point of penicillin and cephalosporin pathways.

Reactions:
Cephalosporin C => (7R)-7-(5-Carboxy-5-oxopentanoyl)aminocephalosporinate. Cephalosporin C + H2O + Oxygen <=> (7R)-7-(5-Carboxy-5-oxopentanoyl)aminocephalosporinate + Ammonia + Hydrogen peroxide (R07400, EC 1.4.3.3). Catalysed by D-amino-acid oxidase: aao (MAF_19280).
Penicillin => Penicilloic acid. Penicillin + H2O <=> Penicilloic acid (R06363, EC 3.5.2.6). Catalysed by beta-lactamase class A: blaC (MAF_20830).
